Path2Models BMID000000142281: Fatty acid biosynthesis
Organism: Burkholderia cepacia GG4
29 reactions and 22 genes.
The model assigns no subsystems; reactions are grouped by the KEGG pathway of their KEGG reaction, so a group may be only a fragment of its pathway. Arrows are two-way because the pipeline did not curate directions.

- H2O + (2E)-Octadecenoyl-[acp] <=> 3-Hydroxyoctadecanoyl-[acp] in the intracellular. R07764 (EC 4.2.1.134), encoded by GEM_1432.
- H(+) + 3-Oxostearoyl-[acp] + NADPH <=> 3-Hydroxyoctadecanoyl-[acp] + NADP(+) in the intracellular. R07763 (EC 1.1.1.100), encoded by GEM_0683 or GEM_1011 or GEM_1118 or GEM_2012 or GEM_2396 or GEM_3407 or GEM_3660 or GEM_4091.
- H(+) + 3-oxopalmitoyl-[acyl-carrier protein] + NADPH <=> (3R)-3-Hydroxypalmitoyl-[acyl-carrier protein] + NADP(+) in the intracellular. (3R)-3-Hydroxypalmitoyl-[acyl-carrier-protein]:NADP+ oxidoreductase (EC 1.1.1.100, 2.3.1.85, 2.3.1.86), encoded by GEM_0683 or GEM_1011 or GEM_1118 or GEM_2012 or GEM_2396 or GEM_3407 or GEM_3660 or GEM_4091.
- H2O + trans-Hexadec-2-enoyl-[acp] <=> (3R)-3-Hydroxypalmitoyl-[acyl-carrier protein] in the intracellular. (3R)-3-Hydroxypalmitoyl-[acyl-carrier-protein] hydro-lyase (EC 2.3.1.85, 2.3.1.86, 4.2.1.59, 4.2.1.61), encoded by GEM_1432.
- H(+) + 3-Oxotetradecanoyl-[acp] + NADPH <=> (3R)-3-Hydroxytetradecanoyl-[acyl-carrier protein] + NADP(+) in the intracellular. (3R)-3-Hydroxytetradecanoyl-[acyl-carrier-protein]:NADP+ oxidoreductase (EC 1.1.1.100, 2.3.1.85, 2.3.1.86), encoded by GEM_0683 or GEM_1011 or GEM_1118 or GEM_2012 or GEM_2396 or GEM_3407 or GEM_3660 or GEM_4091.
- H2O + trans-Tetradec-2-enoyl-[acp] <=> (3R)-3-Hydroxytetradecanoyl-[acyl-carrier protein] in the intracellular. (3R)-3-Hydroxypalmitoyl-[acyl-carrier-protein] hydro-lyase (EC 2.3.1.85, 2.3.1.86, 4.2.1.59, 4.2.1.61), encoded by GEM_1432.
- H(+) + 3-Oxododecanoyl-[acp] + NADPH <=> (R)-3-Hydroxydodecanoyl-[acp] + NADP(+) in the intracellular. (3R)-3-Hydroxydodecanoyl-[acyl-carrier-protein]:NADP+ oxidoreductase (EC 1.1.1.100, 2.3.1.85, 2.3.1.86), encoded by GEM_0683 or GEM_1011 or GEM_1118 or GEM_2012 or GEM_2396 or GEM_3407 or GEM_3660 or GEM_4091.
- H2O + trans-Dodec-2-enoyl-[acp] <=> (R)-3-Hydroxydodecanoyl-[acp] in the intracellular. (3R)-3-Hydroxybutanoyl-[acyl-carrier-protein] hydro-lyase (EC 2.3.1.85, 2.3.1.86, 4.2.1.58, 4.2.1.59, 4.2.1.60, 4.2.1.61), encoded by GEM_1432.
- H(+) + 3-Oxodecanoyl-[acp] + NADPH <=> (3R)-3-Hydroxydecanoyl-[acyl-carrier protein] + NADP(+) in the intracellular. (3R)-3-Hydroxydecanoyl-[acyl-carrier-protein]:NADP+ oxidoreductase (EC 1.1.1.100, 2.3.1.85, 2.3.1.86), encoded by GEM_0683 or GEM_1011 or GEM_1118 or GEM_2012 or GEM_2396 or GEM_3407 or GEM_3660 or GEM_4091.
- H2O + trans-Dec-2-enoyl-[acp] <=> (3R)-3-Hydroxydecanoyl-[acyl-carrier protein] in the intracellular. (3R)-3-Hydroxybutanoyl-[acyl-carrier-protein] hydro-lyase (EC 2.3.1.85, 2.3.1.86, 4.2.1.58, 4.2.1.59, 4.2.1.60, 4.2.1.61), encoded by GEM_1432.
- H(+) + 3-Oxooctanoyl-[acp] + NADPH <=> (3R)-3-Hydroxyoctanoyl-[acyl-carrier protein] + NADP(+) in the intracellular. (3R)-3-Hydroxyoctanoyl-[acyl-carrier-protein]:NADP+ oxidoreductase (EC 1.1.1.100, 2.3.1.85, 2.3.1.86), encoded by GEM_0683 or GEM_1011 or GEM_1118 or GEM_2012 or GEM_2396 or GEM_3407 or GEM_3660 or GEM_4091.
- H2O + trans-Oct-2-enoyl-[acp] <=> (3R)-3-Hydroxyoctanoyl-[acyl-carrier protein] in the intracellular. (3R)-3-Hydroxybutanoyl-[acyl-carrier-protein] hydro-lyase (EC 2.3.1.85, 2.3.1.86, 4.2.1.58, 4.2.1.59, 4.2.1.61), encoded by GEM_1432.
- H(+) + 3-Oxohexanoyl-[acp] + NADPH <=> (R)-3-Hydroxyhexanoyl-[acp] + NADP(+) in the intracellular. (3R)-3-Hydroxyhexanoyl-[acyl-carrier-protein]:NADP+ oxidoreductase (EC 1.1.1.100, 2.3.1.85, 2.3.1.86), encoded by GEM_0683 or GEM_1011 or GEM_1118 or GEM_2012 or GEM_2396 or GEM_3407 or GEM_3660 or GEM_4091.
- H2O + trans-Hex-2-enoyl-[acp] <=> (R)-3-Hydroxyhexanoyl-[acp] in the intracellular. (3R)-3-Hydroxybutanoyl-[acyl-carrier-protein] hydro-lyase (EC 2.3.1.85, 2.3.1.86, 4.2.1.58, 4.2.1.59), encoded by GEM_1432.
- H(+) + acetoacetyl-[acyl-carrier protein] + NADPH <=> NADP(+) + (3R)-3-Hydroxybutanoyl-[acyl-carrier protein] in the intracellular. (3R)-3-Hydroxybutanoyl-[acyl-carrier protein]:NADP+ oxidoreductase (EC 1.1.1.100, 2.3.1.85, 2.3.1.86), encoded by GEM_0683 or GEM_1011 or GEM_1118 or GEM_2012 or GEM_2396 or GEM_3407 or GEM_3660 or GEM_4091.
- H2O + But-2-enoyl-[acyl-carrier protein] <=> (3R)-3-Hydroxybutanoyl-[acyl-carrier protein] in the intracellular. (3R)-3-Hydroxybutanoyl-[acyl-carrier-protein] hydro-lyase (EC 4.2.1.58, 4.2.1.59), encoded by GEM_1432.
- CoA + acetyl-[acyl-carrier protein] <=> acetyl-CoA(4-) + holo-[acyl-carrier protein] in the intracellular. acetyl-CoA:[acyl-carrier-protein] S-acetyltransferase (EC 2.3.1.179, 2.3.1.180, 2.3.1.38, 2.3.1.41, 2.3.1.85, 2.3.1.86), encoded by GEM_2398.
- CO(2) + 3-Oxostearoyl-[acp] + holo-[acyl-carrier protein] <=> carboxyacetyl-[acyl-carrier protein] + palmitoyl-[acyl-carrier protein] in the intracellular. R07762 (EC 2.3.1.179, 2.3.1.199, 2.3.1.41), encoded by GEM_2394 or GEM_0675.
- acetyl-[acyl-carrier protein] + carboxyacetyl-[acyl-carrier protein] <=> acetoacetyl-[acyl-carrier protein] + CO(2) + holo-[acyl-carrier protein] in the intracellular. Acyl-[acyl-carrier-protein]:malonyl-[acyl-carrier-protein] C-acyltransferase (decarboxylating) (EC 2.3.1.179, 2.3.1.180, 2.3.1.41, 2.3.1.85, 2.3.1.86), encoded by GEM_2398 or GEM_0675 or GEM_2394.
- CO(2) + 3-oxopalmitoyl-[acyl-carrier protein] + holo-[acyl-carrier protein] <=> carboxyacetyl-[acyl-carrier protein] + myristoyl-[acyl-carrier protein] in the intracellular. Tetradecanoyl-[acyl-carrier protein]:malonyl-[acyl-carrier-protein] C-acyltransferase (decarboxylating) (EC 2.3.1.179, 2.3.1.180, 2.3.1.41, 2.3.1.85, 2.3.1.86), encoded by GEM_2394 or GEM_0675.
- CO(2) + 3-Oxotetradecanoyl-[acp] + holo-[acyl-carrier protein] <=> carboxyacetyl-[acyl-carrier protein] + a dodecanoyl-[acp] in the intracellular. dodecanoyl-[acyl-carrier-protein]:malonyl-[acyl-carrier-protein] C-acyltransferase (decarboxylating) (EC 2.3.1.179, 2.3.1.180, 2.3.1.41, 2.3.1.85, 2.3.1.86), encoded by GEM_2394 or GEM_0675.
- CO(2) + 3-Oxododecanoyl-[acp] + holo-[acyl-carrier protein] <=> decanoyl-[acyl-carrier protein] + carboxyacetyl-[acyl-carrier protein] in the intracellular. Decanoyl-[acyl-carrier protein]:malonyl-[acyl-carrier-protein] C-acyltransferase (decarboxylating) (EC 2.3.1.179, 2.3.1.180, 2.3.1.41, 2.3.1.85, 2.3.1.86), encoded by GEM_2394 or GEM_0675.
- CO(2) + 3-Oxodecanoyl-[acp] + holo-[acyl-carrier protein] <=> carboxyacetyl-[acyl-carrier protein] + octanoyl-[acyl-carrier protein] in the intracellular. Octanoyl-[acyl-carrier protein]:malonyl-[acyl-carrier-protein] C-acyltransferase (decarboxylating) (EC 2.3.1.179, 2.3.1.180, 2.3.1.41, 2.3.1.85, 2.3.1.86), encoded by GEM_2394 or GEM_0675.
- CO(2) + 3-Oxooctanoyl-[acp] + holo-[acyl-carrier protein] <=> carboxyacetyl-[acyl-carrier protein] + Hexanoyl-[acp] in the intracellular. hexanoyl-[acyl-carrier protein]:malonyl-[acyl-carrier-protein] C-acyltransferase (decarboxylating) (EC 2.3.1.179, 2.3.1.180, 2.3.1.41, 2.3.1.85, 2.3.1.86), encoded by GEM_2394 or GEM_0675.
- CO(2) + 3-Oxohexanoyl-[acp] + holo-[acyl-carrier protein] <=> carboxyacetyl-[acyl-carrier protein] + Butyryl-[acp] in the intracellular. butyryl-[acyl-carrier protein]:malonyl-[acyl-carrier-protein] C-acyltransferase (decarboxylating) (EC 2.3.1.179, 2.3.1.180, 2.3.1.41, 2.3.1.85, 2.3.1.86), encoded by GEM_2394 or GEM_0675.
- CoA + carboxyacetyl-[acyl-carrier protein] <=> malonyl-CoA(5-) + holo-[acyl-carrier protein] in the intracellular. Malonyl-CoA:[acyl-carrier-protein] S-malonyltransferase (EC 2.3.1.0, 2.3.1.39, 2.3.1.85, 2.3.1.86), encoded by GEM_2180 or GEM_2397.
- H(+) + malonyl-CoA(5-) + ADP + phosphate <=> acetyl-CoA(4-) + ATP + bicarbonate in the intracellular. Acetyl-CoA:carbon-dioxide ligase (ADP-forming) (EC 6.4.1.2), encoded by GEM_1353 or GEM_2916 or GEM_2917 or GEM_4800.
- diphosphate(3-) + AMP + palmitoyl-CoA <=> palmitate + CoA + ATP in the intracellular. Palmitate:CoA ligase (AMP-forming) (EC 6.2.1.12, 6.2.1.3), encoded by GEM_1899 or GEM_2236 or GEM_2971.
- Oleoyl-[acyl-carrier protein] + 2 H2O + an oxidized electron acceptor <=> Octadecanoyl-[acyl-carrier protein] + AH2 + dioxygen in the intracellular. Acyl-[acyl-carrier-protein],hydrogen-donor:oxygen oxidoreductase (EC 1.14.19.2), encoded by GEM_0923.

Genes: GEM_1432, GEM_2394, GEM_0675, GEM_0683, GEM_1011, GEM_1118, GEM_2012, GEM_2396, GEM_3407, GEM_3660, GEM_4091, GEM_2398, GEM_2180, GEM_2397, GEM_1899, GEM_2236, GEM_2971, GEM_1353, GEM_2916, GEM_2917, GEM_4800, GEM_0923